One subsystem of GCA_900106755.1 (dienerlab/2026_strain_course), a genome-scale metabolic model of an organism or community that the file does not name: 6 reactions and 5 genes.

- UDP-N-acetylglucosamine + HMA → UDP-3-O-(beta-hydroxymyristoyl)-N-acetylglucosamine + ACP in the cytosol. (R)-3-Hydroxytetradecanoly-[acyl-carrier-protein]:UDP-N-acetyl-glucosamine 3-O-(3-hydroxytetradecanoyl)transferase (EC 2.3.1.129), no gene assigned.
- H2O + UDP-3-O-(beta-hydroxymyristoyl)-N-acetylglucosamine ⇌ Acetate + UDP-3-O-(beta-hydroxymyristoyl)-D-glucosamine in the cytosol. UDP-3-O-[(3R)-3-hydroxymyristoyl]-N-acetylglucosamine amidohydrolase (EC 3.5.1.108), encoded by FNNN01000028_1_4.
- UDP-3-O-(beta-hydroxymyristoyl)-D-glucosamine + HMA → H+ + UDP-2,3-bis(3-hydroxytetradecanoyl)glucosamine + ACP in the cytosol. (3R)-3-hydroxymyristoyl-[acyl-carrier protein]:UDP-3-O-[(3R)-3-hydroxymyristoyl]-alpha-D-glucosamine N-acetyltransferase (EC 2.3.1.191), encoded by FNNN01000028_1_5.
- H2O + UDP-2,3-bis(3-hydroxytetradecanoyl)glucosamine → 2 H+ + UMP + Lipid X in the cytosol. UDP-2,3-bis[(3R)-3-hydroxymyristoyl]-alpha-D-glucosamine 2,3-bis[(3R)-3-hydroxymyristoyl]-beta-D-glucosaminyl 1-phosphate phosphohydrolase (EC 3.6.1.54), encoded by FNNN01000009_1_40.
- UDP-2,3-bis(3-hydroxytetradecanoyl)glucosamine + Lipid X ⇌ UDP + Lipid A disaccharide in the cytosol. UDP-2,3-bis(3-hydroxytetradecanoyl)glucosamine:2,3-bis-(3-hydroxytetradecanoyl)-alpha-D-glucosaminyl-1-phosphate 2,3-bis(3-hydroxytetradecanoyl)-glucosaminyltransferase (EC 2.4.1.182), encoded by FNNN01000001_1_182.
- ATP + Lipid A disaccharide → H+ + ADP + Lipid IV(A) in the cytosol. ATP:2,3,2',3'-tetrakis(3-hydroxytetradecanoyl)-D-glucosaminyl-beta-D-1,6-glucosaminyl-alpha-phosphate 4-O'-phosphotransferase (EC 2.7.1.130), encoded by FNNN01000041_1_11.

Genes: FNNN01000009_1_40, FNNN01000028_1_4, FNNN01000001_1_182, FNNN01000041_1_11, FNNN01000028_1_5

Subsystem: lipid IVA biosynthesis (P. gingivalis)